# De Novo Triacylglycerol Biosynthesis TG(i-20:0/i-12:0/a-25:0) (SMP0040376, PW041280)

Organism: Homo sapiens
Category: Metabolic

## Description
A triglyceride (TG, triacylglycerol, TAG, or triacylglyceride) is an ester derived from glycerol and three fatty acids. Triglycerides are the main constituents of body fat in humans and other animals, as well as vegetable fat. They are also present in the blood to enable the bidirectional transference of adipose fat and blood glucose from the liver, and are a major component of human skin oils. (Wikipedia) De novo biosynthesis of triglycerides is also known as the phosphatidic acid pathway, and it is mainly associated with the liver and adipose tissue. All membrane-localized enzymes are coloured dark green in the image. First, dihydroxyacetone phosphate (or glycerone phosphate) from glycolysis is used by the cytosolic enzyme glycerol-3-phosphate dehydrogenase [NAD(+)] to synthesize sn-glycerol 3-phosphate. Second, the mitochondrial outer membrane enzyme glycerol-3-phosphate acyltransferase esterifies an acyl-group to the sn-1 position of sn-glycerol 3-phosphate to form 1-acyl-sn-glycerol 3-phosphate (lysophosphatidic acid or LPA). The next three steps are localized to the endoplasmic reticulum membrane. The enzyme 1-acyl-sn-glycerol-3-phosphate acyltransferase converts LPA into phosphatidic acid (1,2-diacyl-sn-glycerol 3-phosphate) by esterifying an acyl-group to the sn-2 position of the glycerol backbone. Next, magnesium-dependent phosphatidate phosphatase catalyzes the conversion of phosphatidic acid into diacylglycerol. Last, the enzyme diacylglycerol O-acyltransferase synthesizes triacylglycerol from diacylglycerol and a fatty acyl-CoA.

## Proteins
Glycerol-3-phosphate acyltransferase 1, mitochondrial (GPAM, Q9HCL2); Glycerol-3-phosphate dehydrogenase [NAD(+)], cytoplasmic (GPD1, P21695); 1-acyl-sn-glycerol-3-phosphate acyltransferase alpha (AGPAT1, Q99943); Diacylglycerol O-acyltransferase 1 (DGAT1, O75907); Phosphatidate phosphatase LPIN1 (LPIN1, Q14693)

## Metabolites
Anteisopentacosanoyl-CoA; Coenzyme A; DG(i-20:0/i-12:0/0:0); Dihydroxyacetone phosphate; Glycerol 3-phosphate; Hydrogen Ion; Isododecanoyl-CoA; Isoeicosanoyl-CoA; LPA(i-20:0/0:0); NAD; NADH; PA(i-20:0/i-12:0); Phosphate; TG(i-20:0/i-12:0/a-25:0); Water

## Steps
1. NADH + Dihydroxyacetone phosphate + Hydrogen Ion => NAD + Glycerol 3-phosphate; enzyme: Glycerol-3-phosphate dehydrogenase [NAD(+)], cytoplasmic (GPD1)
2. Isoeicosanoyl-CoA + Glycerol 3-phosphate => Coenzyme A + LPA(i-20:0/0:0); enzyme: Glycerol-3-phosphate acyltransferase 1, mitochondrial (GPAM)
3. LPA(i-20:0/0:0) + Isododecanoyl-CoA => Coenzyme A + PA(i-20:0/i-12:0); enzyme: 1-acyl-sn-glycerol-3-phosphate acyltransferase alpha (AGPAT1)
4. PA(i-20:0/i-12:0) + Water => DG(i-20:0/i-12:0/0:0) + Phosphate; enzyme: Phosphatidate phosphatase LPIN1 (LPIN1)
5. Anteisopentacosanoyl-CoA + DG(i-20:0/i-12:0/0:0) => Coenzyme A + TG(i-20:0/i-12:0/a-25:0); enzyme: Diacylglycerol O-acyltransferase 1 (DGAT1)

## Linked pathways
Glycolysis via Dihydroxyacetone phosphate

## References
PMID 18238778, PMID 21873652, PMID 16214399, PMID 8944226, PMID 24549054, PMID 7772607, PMID 14702039, PMID 17974005